One subsystem of Clostridium difficile 630 (csbl/Jenior_CdifficileGENRE_2021), a genome-scale metabolic model of Clostridioides difficile 630: 13 reactions and 10 genes.
The model file names no subsystems; reactions are grouped by the subsystem or pathway that their identifiers have in BiGG, VMH, KEGG or MetaCyc, so a group may be only a fragment of its pathway.

reaction | equation | compartment | EC | gene rule | PMID
dimethyallyl diphosphate:NADP+ oxidoreductase | NADPH + H+ + 1-Hydroxy-2-methyl-2-butenyl 4-diphosphate -> H2O + NADP + DMAPP | cytosol | 1.17.1.2 | 272563.8.peg.1908 | -
Dimethylallyl-diphosphate:isopentenyl-diphosphate | Isopentenyldiphosphate + DMAPP <-> PPi + H+ + Geranyldiphosphate | cytosol | 2.5.1.1 | 272563.8.peg.1264 | -
Geranyl-diphosphate:isopentenyl-diphosphate geranyltrans-transferase | Isopentenyldiphosphate + Geranyldiphosphate <-> PPi + H+ + Farnesyldiphosphate | cytosol | 2.5.1.10 | 272563.8.peg.1264 or 272563.8.peg.1264 | -
trans,trans-Farnesyl-diphosphate:isopentenyl-diphosphate farnesyltranstransferase | Isopentenyldiphosphate + Farnesyldiphosphate -> PPi + H+ + Geranylgeranyl diphosphate | cytosol | 2.5.1.29 | 272563.8.peg.3425 | -
Undecaprenyl diphosphate synthase | 8 Isopentenyldiphosphate + Farnesyldiphosphate <-> 8 PPi + 8 H+ + Bactoprenyl diphosphate | cytosol | 2.5.1.31 | 272563.8.peg.2248 or 272563.8.peg.2889 | -
1-Deoxy-D-xylulose-5-phosphate isomeroreductase | NADP + 2-C-methyl-D-erythritol4-phosphate <-> NADPH + H+ + 1-deoxy-D-xylulose5-phosphate | cytosol | 1.1.1.267 | 272563.8.peg.2243 | -
1-hydroxy-2-methyl-2-(E)-butenyl 4-diphosphate reductase (dmpp) | NADH + H+ + 1-Hydroxy-2-methyl-2-butenyl 4-diphosphate -> H2O + NAD + DMAPP | cytosol | 1.17.1.2 | 272563.8.peg.1908 | -
ATP:(R)-mevalonate 5-phosphotransferase | ATP + Mevalonic acid -> ADP + H+ + 5-phosphomevalonate | cytosol | 2.7.1.36 | 272563.8.peg.1895 | -
isopentenyl-diphosphate:NAD+ oxidoreductase | NADH + H+ + 1-Hydroxy-2-methyl-2-butenyl 4-diphosphate -> H2O + NAD + Isopentenyldiphosphate | cytosol | 1.17.1.2 | 272563.8.peg.1908 | -
CTP: 2-C-Methyl-D-erythritol 4-phosphate cytidylyltransferase | CTP + 2-C-methyl-D-erythritol4-phosphate <-> PPi + 4--cytidine5-diphospho-2-C-methyl-D-erythritol | cytosol | 2.7.7.60 | 272563.8.peg.56 | -
ATP:4-(Cytidine 5'-diphospho)-2-C-methyl-D-erythritol 2-phosphotransferase | ATP + 4--cytidine5-diphospho-2-C-methyl-D-erythritol -> ADP + H+ + 2-phospho-4--cytidine5-diphospho-2-C-methyl-D-erythritol | cytosol | 2.7.1.148 | 272563.8.peg.3736 | -
2-Phospho-4-(cytidine 5'-diphospho)-2-C-methyl-D-erythritol CMP-lyase (cyclizing) | 2-phospho-4--cytidine5-diphospho-2-C-methyl-D-erythritol <-> CMP + 2-C-methyl-D-erythritol2-4-cyclodiphosphate | cytosol | 4.6.1.12 | 272563.8.peg.57 | -
isopentenyl-diphosphate:NAD(P)+ oxidoreductase | NADPH + H+ + 1-Hydroxy-2-methyl-2-butenyl 4-diphosphate -> H2O + NADP + Isopentenyldiphosphate | cytosol | 1.17.1.2 | 272563.8.peg.1908 | -

Genes: 272563.8.peg.1908, 272563.8.peg.3425, 272563.8.peg.2243, 272563.8.peg.57, 272563.8.peg.3736, 272563.8.peg.1895, 272563.8.peg.56, 272563.8.peg.1264, 272563.8.peg.2248, 272563.8.peg.2889

Subsystem: Terpenoid backbone biosynthesis